long chain fatty acid ester synthesis (engineered) in Bifidobacterium adolescentis
Subsystem of protein (wtscott31/megasphaera-mjr8396c-gem), a genome-scale metabolic model of Bifidobacterium adolescentis. It holds 35 reactions and 5 genes.

1. pyruvate:thiamin diphosphate acetaldehydetransferase (decarboxylating), EC 2.2.1.6
   H+ + Pyruvate + TPP → CO2 + 2-Hydroxyethyl-ThPP  (cytosol)
   Genes: WP_148304126.1
   KEGG R00014; MetaNetX MNXR102428

2. Butanoate:CoA ligase (AMP-forming), EC 6.2.1.2, 6.2.1.3
   ATP + CoA + Butyrate → PPi + H+ + AMP + Butyryl-CoA  (cytosol)
   Genes: WP_003809451.1 or WP_033499457.1 or WP_038444429.1 or WP_038445168.1
   KEGG R01176; MetaNetX MNXR106852

3. Palmitate:CoA ligase (AMP-forming), EC 6.2.1.2, 6.2.1.3
   ATP + CoA + Palmitate → PPi + H+ + AMP + Palmitoyl-CoA  (cytosol)
   Genes: WP_003809451.1 or WP_033499457.1 or WP_038444429.1 or WP_038445168.1
   KEGG R01280; MetaNetX MNXR99153

4. FACOAL140(ISO), EC 6.2.1.2, 6.2.1.3
   ATP + CoA + fa1 → PPi + AMP + fa1coa  (cytosol)
   Genes: WP_003809451.1 or WP_033499457.1 or WP_038444429.1 or WP_038445168.1

5. FACOAL150(anteiso), EC 6.2.1.2, 6.2.1.3
   ATP + CoA + fa4 → PPi + AMP + fa4coa  (cytosol)
   Genes: WP_003809451.1 or WP_033499457.1 or WP_038444429.1 or WP_038445168.1

6. FACOAL150(ISO), EC 6.2.1.2, 6.2.1.3
   ATP + CoA + fa3 → PPi + AMP + fa3coa  (cytosol)
   Genes: WP_003809451.1 or WP_033499457.1 or WP_038444429.1 or WP_038445168.1

7. FACOAL160(ISO), EC 6.2.1.2, 6.2.1.3
   ATP + CoA + fa6 → PPi + AMP + fa6coa  (cytosol)
   Genes: WP_003809451.1 or WP_033499457.1 or WP_038444429.1 or WP_038445168.1

8. FACOAL170(anteiso), EC 6.2.1.2, 6.2.1.3
   ATP + CoA + fa12 → PPi + AMP + fa12coa  (cytosol)
   Genes: WP_003809451.1 or WP_033499457.1 or WP_038444429.1 or WP_038445168.1

9. FACOAL170(ISO), EC 6.2.1.2, 6.2.1.3
   ATP + CoA + fa11 → PPi + AMP + fa11coa  (cytosol)
   Genes: WP_003809451.1 or WP_033499457.1 or WP_038444429.1 or WP_038445168.1

10. acyl-coenzyme A ligase, EC 6.2.1.2, 6.2.1.3
   ATP + CoA + Myristic acid → PPi + H+ + AMP + Myristoyl-CoA  (cytosol)
   Genes: WP_003809451.1 or WP_033499457.1 or WP_038444429.1 or WP_038445168.1

11. fatty-acid-CoA ligase (decanoate transport via vectoral Co-A coupling), EC 6.2.1.2, 6.2.1.3
   ATP [cytosol] + CoA [cytosol] + H+ [extracellular space] + Decanoate [extracellular space] → PPi [cytosol] + 2 H+ [cytosol] + AMP [cytosol] + Decanoyl-CoA [cytosol]
   Genes: WP_003809451.1 or WP_033499457.1 or WP_038444429.1 or WP_038445168.1

12. fatty-acid-CoA ligase (dodecanoate transport via vectoral Co-A coupling), EC 6.2.1.2, 6.2.1.3
   ATP [cytosol] + CoA [cytosol] + H+ [extracellular space] + ddca [extracellular space] → PPi [cytosol] + 2 H+ [cytosol] + AMP [cytosol] + Lauroyl-CoA [cytosol]
   Genes: WP_003809451.1 or WP_033499457.1 or WP_038444429.1 or WP_038445168.1

13. fatty-acid-CoA ligase (tetradecanoate transport via vectoral Co-A coupling), EC 6.2.1.2, 6.2.1.3
   ATP [cytosol] + CoA [cytosol] + H+ [extracellular space] + Myristic acid [extracellular space] → PPi [cytosol] + 2 H+ [cytosol] + AMP [cytosol] + Myristoyl-CoA [cytosol]
   Genes: WP_003809451.1 or WP_033499457.1 or WP_038444429.1 or WP_038445168.1

14. fatty-acid-CoA ligase (tetradecenoate transport via vectoral Co-A coupling), EC 6.2.1.2, 6.2.1.3
   ATP [cytosol] + CoA [cytosol] + H+ [extracellular space] + tetradecenoate [extracellular space] → PPi [cytosol] + H+ [cytosol] + AMP [cytosol] + Tetradecenoyl-CoA [cytosol]
   Genes: WP_003809451.1 or WP_033499457.1 or WP_038444429.1 or WP_038445168.1

15. fatty-acid-CoA ligase (hexadecanoate transport via vectoral Co-A coupling), EC 6.2.1.2, 6.2.1.3
   ATP [cytosol] + CoA [cytosol] + H+ [extracellular space] + Palmitate [extracellular space] → PPi [cytosol] + 2 H+ [cytosol] + AMP [cytosol] + Palmitoyl-CoA [cytosol]
   Genes: WP_003809451.1 or WP_033499457.1 or WP_038444429.1 or WP_038445168.1

16. fatty-acid-CoA ligase (hexadecenoate transport via vectoral Co-A coupling), EC 6.2.1.2, 6.2.1.3
   ATP [cytosol] + CoA [cytosol] + H+ [extracellular space] + hexadecenoate [extracellular space] → PPi [cytosol] + H+ [cytosol] + AMP [cytosol] + Hexadecenoyl-CoA [cytosol]
   Genes: WP_003809451.1 or WP_033499457.1 or WP_038444429.1 or WP_038445168.1

17. fatty-acid-CoA ligase (octadecanoate transport via vectoral Co-A coupling), EC 6.2.1.2, 6.2.1.3
   ATP [cytosol] + CoA [cytosol] + H+ [extracellular space] + ocdca [extracellular space] → PPi [cytosol] + 2 H+ [cytosol] + AMP [cytosol] + strcoa [cytosol]
   Genes: WP_003809451.1 or WP_033499457.1 or WP_038444429.1 or WP_038445168.1

18. fatty-acid-CoA ligase (octadecenoate transport via vectoral Co-A coupling), EC 6.2.1.2, 6.2.1.3
   ATP [cytosol] + CoA [cytosol] + H+ [extracellular space] + octadecenoate [extracellular space] → PPi [cytosol] + H+ [cytosol] + AMP [cytosol] + Octadecenoyl-CoA [cytosol]
   Genes: WP_003809451.1 or WP_033499457.1 or WP_038444429.1 or WP_038445168.1

19. fatty-acid-CoA ligase (hexanoate transport via vectoral Co-A coupling), EC 6.2.1.2, 6.2.1.3
   ATP [cytosol] + CoA [cytosol] + H+ [extracellular space] + Hexanoate [extracellular space] → PPi [cytosol] + 2 H+ [cytosol] + AMP [cytosol] + Hexanoyl-CoA [cytosol]
   Genes: WP_003809451.1 or WP_033499457.1 or WP_038444429.1 or WP_038445168.1

20. fatty-acid-CoA ligase (octanoate transport via vectoral Co-A coupling), EC 6.2.1.2, 6.2.1.3
   ATP [cytosol] + CoA [cytosol] + H+ [extracellular space] + octanoate [extracellular space] → PPi [cytosol] + 2 H+ [cytosol] + AMP [cytosol] + Octanoyl-CoA [cytosol]
   Genes: WP_003809451.1 or WP_033499457.1 or WP_038444429.1 or WP_038445168.1

21. octanoyl-CoA ligase, EC 6.2.1.2, 6.2.1.3
   ATP + CoA + octanoate → PPi + H+ + AMP + Octanoyl-CoA  (cytosol)
   Genes: WP_003809451.1 or WP_033499457.1 or WP_038444429.1 or WP_038445168.1
   MetaNetX MNXR99205

22. fatty-acid--CoA ligase (octadecynoate), EC 6.2.1.2, 6.2.1.3
   ATP + CoA + octadecynoate → PPi + AMP + Octadecynoyl-CoA  (cytosol)
   Genes: WP_003809451.1 or WP_033499457.1 or WP_038444429.1 or WP_038445168.1

23. acyl-coenzyme A ligase, EC 6.2.1.2, 6.2.1.3
   ATP + CoA + ocdca → PPi + H+ + AMP + strcoa  (cytosol)
   Genes: WP_003809451.1 or WP_033499457.1 or WP_038444429.1 or WP_038445168.1
   MetaNetX MNXR99164

24. acyl-coenzyme A ligase, EC 6.2.1.2, 6.2.1.3
   ATP + CoA + ddca → PPi + H+ + AMP + Lauroyl-CoA  (cytosol)
   Genes: WP_003809451.1 or WP_033499457.1 or WP_038444429.1 or WP_038445168.1
   MetaNetX MNXR120051

25. fatty-acid--CoA ligase (decanoate), peroxisomal, EC 6.2.1.2, 6.2.1.3
   ATP + CoA + Decanoate → PPi + H+ + AMP + Decanoyl-CoA  (cytosol)
   Genes: WP_003809451.1 or WP_033499457.1 or WP_038444429.1 or WP_038445168.1
   MetaNetX MNXR118203

26. fatty-acid--CoA ligase (Iso-C16:1), EC 6.2.1.2, 6.2.1.3
   ATP + CoA + Fatty acid (Iso-C16:1) ⇌ PPi + H+ + AMP + Iso-C16:1 CoA  (cytosol)
   Genes: WP_003809451.1 or WP_033499457.1 or WP_038444429.1 or WP_038445168.1

27. fatty-acid--CoA ligase (anteiso-C17:1), EC 6.2.1.2, 6.2.1.3
   ATP + CoA + Fatty acid (Anteiso-C17:1) ⇌ PPi + H+ + AMP + Anteiso-C17:1 CoA  (cytosol)
   Genes: WP_003809451.1 or WP_033499457.1 or WP_038444429.1 or WP_038445168.1

28. fatty-acid--CoA ligase (Iso-C17:1), EC 6.2.1.2, 6.2.1.3
   ATP + CoA + Fatty acid (Iso-C17:1) ⇌ PPi + H+ + AMP + Iso-C17:1 CoA  (cytosol)
   Genes: WP_003809451.1 or WP_033499457.1 or WP_038444429.1 or WP_038445168.1

29. fatty-acid--CoA ligase (Iso-C14:0), EC 6.2.1.2, 6.2.1.3
   ATP + CoA + fa1 → PPi + AMP + Iso-C14:0 CoA  (cytosol)
   Genes: WP_003809451.1 or WP_033499457.1 or WP_038444429.1 or WP_038445168.1

30. fatty-acid--CoA ligase (anteiso-C15:0), EC 6.2.1.2, 6.2.1.3
   ATP + CoA + fa4 → PPi + AMP + Anteiso-C15:0 CoA  (cytosol)
   Genes: WP_003809451.1 or WP_033499457.1 or WP_038444429.1 or WP_038445168.1

31. fatty-acid--CoA ligase (Iso-C15:0), EC 6.2.1.2, 6.2.1.3
   ATP + CoA + fa3 → PPi + AMP + Iso-C15:0 CoA  (cytosol)
   Genes: WP_003809451.1 or WP_033499457.1 or WP_038444429.1 or WP_038445168.1

32. fatty-acid--CoA ligase (Iso-C16:0), EC 6.2.1.2, 6.2.1.3
   ATP + CoA + fa6 → PPi + AMP + Iso-C16:0 CoA  (cytosol)
   Genes: WP_003809451.1 or WP_033499457.1 or WP_038444429.1 or WP_038445168.1

33. fatty-acid--CoA ligase (Iso-C17:0), EC 6.2.1.2, 6.2.1.3
   ATP + CoA + fa11 → PPi + AMP + Iso-C17:0 CoA  (cytosol)
   Genes: WP_003809451.1 or WP_033499457.1 or WP_038444429.1 or WP_038445168.1

34. acyl coa transferase (c18:1(c9)), EC 6.2.1.2, 6.2.1.3
   ATP + CoA + Oleate → PPi + H+ + AMP + cis-octadec-9-enoyl-coa  (cytosol)
   Genes: WP_003809451.1 or WP_033499457.1 or WP_038444429.1 or WP_038445168.1
   MetaNetX MNXR122919

35. 4-Methyl-2-oxopentanoate decarboxylase, EC 4.1.1.72
   H+ + 4MOP → CO2 + 3-Methylbutanal  (cytosol)
   MetaNetX MNXR95033

Genes: WP_148304126.1, WP_003809451.1, WP_033499457.1, WP_038444429.1, WP_038445168.1